Pathway: Cysteine and methionine metabolism - Citrobacter sp. FDAARGOS_156
KEGG pathway cif00270
Organism: Citrobacter sp. FDAARGOS_156 (Prokaryotes > Bacteria > Enterobacteria > Citrobacter)
Derived from the reference map by orthology, which does not show that the pathway is active here.
Class: Metabolism > Amino acid metabolism

Cysteine and methionine are sulfur-containing amino acids. Cysteine is synthesized from serine through different pathways in different organism groups. In bacteria and plants, cysteine is converted from serine (via acetylserine) by transfer of hydrogen sulfide. In animals, methionine-derived homocysteine is used as sulfur source and its condensation product with serine (cystathionine) is converted to cysteine. Cysteine is metabolized to pyruvate in multiple routes. Methionine is an essential amino acid, which animals cannot synthesize. In bacteria and plants, methionine is synthesized from aspartate. S-Adenosylmethionine (SAM), synthesized from methionine and ATP, is a methyl group donor in many important transfer reactions including DNA methylation for regulation of gene expression. SAM may also be used to regenerate methionine in the methionine salvage pathway.

[Methionine biosynthesis, aspartate => homoserine => methionine (module M00017, complete in this genome)]
1) L-Aspartate => 4-Phospho-L-aspartate. ATP + L-Aspartate <=> ADP + 4-Phospho-L-aspartate (R00480, EC 2.7.2.4). Catalysed by aspartate kinase: AL515_02850; bifunctional aspartokinase / homoserine dehydrogenase 1: AL515_04820; bifunctional aspartokinase / homoserine dehydrogenase 2: metL (AL515_02355).
2) 4-Phospho-L-aspartate => L-Aspartate 4-semialdehyde. L-Aspartate 4-semialdehyde + Orthophosphate + NADP+ <=> 4-Phospho-L-aspartate + NADPH + H+ (R02291, EC 1.2.1.11). Catalysed by aspartate-semialdehyde dehydrogenase: asd (AL515_21815).
3) L-Aspartate 4-semialdehyde <=> L-Homoserine. L-Homoserine + NAD+ <=> L-Aspartate 4-semialdehyde + NADH + H+ (R01773, EC 1.1.1.3). Catalysed by bifunctional aspartokinase / homoserine dehydrogenase 1: AL515_04820; bifunctional aspartokinase / homoserine dehydrogenase 2: metL. Alternatively: L-Homoserine + NADP+ <=> L-Aspartate 4-semialdehyde + NADPH + H+ (R01775, EC 1.1.1.3). Catalysed by bifunctional aspartokinase / homoserine dehydrogenase 1: AL515_04820; bifunctional aspartokinase / homoserine dehydrogenase 2: metL.
4) L-Homoserine <=> O-Succinyl-L-homoserine. Succinyl-CoA + L-Homoserine <=> CoA + O-Succinyl-L-homoserine (R01777, EC 2.3.1.46). Catalysed by homoserine O-succinyltransferase/O-acetyltransferase: AL515_02720.
5) O-Succinyl-L-homoserine => L-Cystathionine. O-Succinyl-L-homoserine + L-Cysteine <=> L-Cystathionine + Succinate (R03260, EC 2.5.1.48). Catalysed by cystathionine gamma-synthase: AL515_02350.
6) From the product of step 3: L-Homoserine => O-Phospho-L-homoserine. ATP + L-Homoserine <=> ADP + O-Phospho-L-homoserine (R01771, EC 2.7.1.39). Catalysed by homoserine kinase: AL515_04825.
7) O-Phospho-L-homoserine => L-Cystathionine. Reaction R13363. No gene is listed for this step.
8) L-Cystathionine => L-Homocysteine. L-Cystathionine + H2O <=> L-Homocysteine + Ammonia + Pyruvate (R01286, EC 4.4.1.13). Catalysed by cysteine-S-conjugate beta-lyase: AL515_04445, AL515_19675; cysteine-S-conjugate beta-lyase: AL515_11675, AL515_17790.
9) L-Homocysteine => L-Methionine. 5-Methyltetrahydrofolate + L-Homocysteine <=> Tetrahydrofolate + L-Methionine (R00946, EC 2.1.1.13). Catalysed by 5-methyltetrahydrofolate--homocysteine methyltransferase: AL515_02745. Alternatively: 5-Methyltetrahydropteroyltri-L-glutamate + L-Homocysteine <=> Tetrahydropteroyltri-L-glutamate + L-Methionine (R04405, EC 2.1.1.14). Catalysed by 5-methyltetrahydropteroyltriglutamate--homocysteine methyltransferase: AL515_01795.

[Cysteine biosynthesis, serine => cysteine (module M00021, complete in this genome)]
1) L-Serine <=> O-Acetyl-L-serine. L-Serine + Acetyl-CoA <=> O-Acetyl-L-serine + CoA (R00586, EC 2.3.1.30). Catalysed by serine O-acetyltransferase: AL515_00575.
2) O-Acetyl-L-serine + Hydrogen sulfide => L-Cysteine. O-Acetyl-L-serine + Hydrogen sulfide <=> L-Cysteine + Acetate (R00897, EC 2.5.1.47). Catalysed by cysteine synthase: AL515_06945, cysK (AL515_16615).

[Cysteine biosynthesis, methionine => cysteine (module M00609, partly present)]
1) L-Methionine => S-Adenosyl-L-methionine. Orthophosphate + Diphosphate + S-Adenosyl-L-methionine <=> ATP + L-Methionine + H2O (R00177, EC 2.5.1.6). Catalysed by S-adenosylmethionine synthetase: metK (AL515_19250).
2) S-Adenosyl-L-methionine => S-Adenosyl-L-homocysteine. Reaction R10404. No gene is listed for this step.
3) S-Adenosyl-L-homocysteine => S-Ribosyl-L-homocysteine. S-Adenosyl-L-homocysteine + H2O <=> S-Ribosyl-L-homocysteine + Adenine (R00194, EC 3.2.2.9). Catalysed by adenosylhomocysteine nucleosidase: AL515_05550.
4) S-Ribosyl-L-homocysteine => L-Homocysteine. S-Ribosyl-L-homocysteine <=> (S)-4,5-Dihydroxypentane-2,3-dione + L-Homocysteine (R01291, EC 4.4.1.21). Catalysed by S-ribosylhomocysteine lyase: AL515_18065.
5) L-Homocysteine => L-Cystathionine. Reaction R10305. No gene is listed for this step.
6) L-Cystathionine <=> L-Cysteine. Reaction R01001. No gene is listed for this step.

[Further reactions]
* 5'-Methylthioadenosine => 5-Methylthio-D-ribose. 5'-Methylthioadenosine + H2O <=> Adenine + 5-Methylthio-D-ribose (R01401, EC 3.2.2.9). Catalysed by adenosylhomocysteine nucleosidase: AL515_05550.
* 5'-Methylthioadenosine => S-Methyl-5-thio-D-ribose 1-phosphate. 5'-Methylthioadenosine + Orthophosphate <=> Adenine + S-Methyl-5-thio-D-ribose 1-phosphate (R01402, EC 2.4.2.28). Catalysed by purine-nucleoside/S-methyl-5'-thioadenosine phosphorylase / adenosine deaminase: AL515_17455.
* 4-Methylthio-2-oxobutanoic acid => L-Methionine. 4-Methylthio-2-oxobutanoic acid + L-Glutamate <=> L-Methionine + 2-Oxoglutarate (R07396, EC 2.6.1.57). Catalysed by aromatic-amino-acid transaminase: AL515_02995.
* S-Adenosyl-L-methionine => S-Adenosyl-L-homocysteine. S-Adenosyl-L-methionine + DNA cytosine <=> S-Adenosyl-L-homocysteine + 5-Methylcytosine in DNA (R04858, EC 2.1.1.37). Catalysed by DNA (cytosine-5)-methyltransferase 1: AL515_14570, AL515_17730.
* L-Methionine => Methanethiol. L-Methionine + H2O <=> Methanethiol + Ammonia + 2-Oxobutanoate (R00654, EC 4.4.1.11). Catalysed by methionine-gamma-lyase: megL (AL515_00215).
* L-Homocysteine => L-Methionine. S-Methyl-L-methionine + L-Homocysteine <=> 2 L-Methionine (R11063, EC 2.1.1.10). Catalysed by homocysteine S-methyltransferase: AL515_06475.
* L-Homoserine => O-Acetyl-L-homoserine. Acetyl-CoA + L-Homoserine <=> CoA + O-Acetyl-L-homoserine (R01776, EC 2.3.1.31). Catalysed by homoserine O-succinyltransferase/O-acetyltransferase: AL515_02720.
* O-Acetyl-L-homoserine => L-Homocysteine. O-Acetyl-L-homoserine + Thiosulfate + Thioredoxin + H+ <=> L-Homocysteine + Sulfite + Thioredoxin disulfide + Acetate (R02026). Catalysed by cystathionine gamma-synthase: AL515_02350.
* O-Acetyl-L-homoserine => L-Cystathionine. O-Acetyl-L-homoserine + L-Cysteine <=> L-Cystathionine + Acetate (R03217, EC 2.5.1.48). Catalysed by cystathionine gamma-synthase: AL515_02350.
* O-Succinyl-L-homoserine => 2-Oxobutanoate. O-Succinyl-L-homoserine + H2O <=> 2-Oxobutanoate + Succinate + Ammonia (R00999, EC 2.5.1.48). Catalysed by cystathionine gamma-synthase: AL515_02350.
* 2-Oxobutanoate <=> (S)-2-Aminobutanoate. (S)-2-Aminobutanoate + 2-Oxoglutarate <=> 2-Oxobutanoate + L-Glutamate (R10991, EC 2.6.1.42). Catalysed by branched-chain amino acid aminotransferase: AL515_01535.
* (S)-2-Aminobutanoate => gamma-L-Glutamyl-L-2-aminobutyrate. ATP + L-Glutamate + (S)-2-Aminobutanoate <=> ADP + Orthophosphate + gamma-L-Glutamyl-L-2-aminobutyrate (R10993, EC 6.3.2.2). Catalysed by glutamate---cysteine ligase: gshA (AL515_18070).
* gamma-L-Glutamyl-L-2-aminobutyrate => Ophthalmate. ATP + gamma-L-Glutamyl-L-2-aminobutyrate + Glycine <=> ADP + Orthophosphate + Ophthalmate (R10994, EC 6.3.2.3). Catalysed by glutathione synthase: AL515_19275.
* O-Succinyl-L-homoserine => L-Homocysteine. O-Succinyl-L-homoserine + Hydrogen sulfide <=> L-Homocysteine + Succinate (R01288, EC 2.5.1.48). Catalysed by cystathionine gamma-synthase: AL515_02350.
* L-Cysteine <=> Pyruvate. L-Cysteine + H2O <=> Hydrogen sulfide + Pyruvate + Ammonia (R00782, EC 4.4.1.13). Catalysed by cysteine-S-conjugate beta-lyase: AL515_04445, AL515_19675; cysteine-S-conjugate beta-lyase: AL515_11675, AL515_17790.
* 3-Sulfino-L-alanine => 3-Sulfinylpyruvate. 3-Sulfino-L-alanine + 2-Oxoglutarate <=> 3-Sulfinylpyruvate + L-Glutamate (R02619, EC 2.6.1.1). Catalysed by aspartate aminotransferase: AL515_09140.
* Mercaptopyruvate => Pyruvate. Mercaptopyruvate + Thioredoxin <=> Hydrogen sulfide + Pyruvate + Thioredoxin disulfide (R03105, EC 2.8.1.2). Catalysed by thiosulfate/3-mercaptopyruvate sulfurtransferase: AL515_17060.
* L-Cysteine <=> Mercaptopyruvate. L-Cysteine + 2-Oxoglutarate <=> Mercaptopyruvate + Glutamate (R00896, EC 2.6.1.1). Catalysed by aspartate aminotransferase: AL515_09140.
* L-Cysteate <=> 3-Sulfopyruvate. L-Cysteate + 2-Oxoglutarate <=> 3-Sulfopyruvate + L-Glutamate (R02433, EC 2.6.1.1). Catalysed by aspartate aminotransferase: AL515_09140.
* L-Cysteine <=> D-Cysteine (R00903, EC 5.1.1.10). Catalysed by amino-acid racemase: AL515_18810; amino-acid racemase: AL515_12575.
* D-Cysteine => Pyruvate. D-Cysteine + H2O <=> Hydrogen sulfide + Ammonia + Pyruvate (R01874, EC 4.4.1.15). Catalysed by D-cysteine desulfhydrase: AL515_14400.
* L-Cystine => Thiocysteine. L-Cystine + H2O <=> Pyruvate + Ammonia + Thiocysteine (R02408, EC 4.4.1.13). Catalysed by cysteine-S-conjugate beta-lyase: AL515_04445, AL515_19675; cysteine-S-conjugate beta-lyase: AL515_11675, AL515_17790.
* L-Serine => Dehydroalanine. L-Serine <=> Dehydroalanine + H2O (R00590, EC 4.3.1.17). Catalysed by L-serine dehydratase: AL515_13795, AL515_18570, AL515_20440.
* O-Phospho-L-serine <=> 3-Phosphonooxypyruvate. O-Phospho-L-serine + 2-Oxoglutarate <=> 3-Phosphonooxypyruvate + L-Glutamate (R04173, EC 2.6.1.52). Catalysed by phosphoserine aminotransferase: AL515_09035.
* 3-Phosphonooxypyruvate <=> 3-Phospho-D-glycerate. 3-Phospho-D-glycerate + NAD+ <=> 3-Phosphonooxypyruvate + NADH + H+ (R01513, EC 1.1.1.95). Catalysed by D-3-phosphoglycerate dehydrogenase / 2-oxoglutarate reductase: AL515_12020, AL515_19105.
* O-Phospho-L-serine => L-Cysteine. O-Phospho-L-serine + Hydrogen sulfide <=> L-Cysteine + Orthophosphate (R07274, EC 2.5.1.47). Catalysed by cysteine synthase: AL515_06945, cysK.
* O-Acetyl-L-serine => S-Sulfo-L-cysteine. O-Acetyl-L-serine + Thiosulfate <=> S-Sulfo-L-cysteine + Acetate (R03132, EC 2.5.1.144). Catalysed by S-sulfo-L-cysteine synthase (O-acetyl-L-serine-dependent): cysM (AL515_16655).
* L-Methionine S-oxide => L-Methionine. L-Methionine + Thioredoxin disulfide + H2O <=> L-Methionine S-oxide + Thioredoxin (R02025, EC 1.8.4.14). Catalysed by L-methionine (R)-S-oxide reductase: AL515_13915.
* (2R)-3-Sulfolactate <=> 3-Sulfopyruvate. (2R)-3-Sulfolactate + NAD+ <=> 3-Sulfopyruvate + NADH + H+ (R07136, EC 1.1.1.37). Catalysed by malate dehydrogenase: AL515_20985.

[Compounds on the reference map, across all species]
S-Adenosyl-L-methionine; S-Adenosyl-L-homocysteine; Pyruvate; L-Alanine; L-Aspartate; Glutathione; Sulfate; L-Serine; L-Methionine; Sulfite; L-Cysteine; 2-Oxobutanoate; L-Homocysteine; 5'-Methylthioadenosine; 3-Phospho-D-glycerate; L-Homoserine; Hydrogen sulfide; Methanethiol; L-Aspartate 4-semialdehyde; L-Cystine; L-Cysteate; 3-Sulfino-L-alanine; D-Cysteine; Mercaptopyruvate; O-Acetyl-L-serine; O-Phospho-L-serine; O-Acetyl-L-homoserine; O-Succinyl-L-homoserine; S-Adenosylmethioninamine; 4-Methylthio-2-oxobutanoic acid; 1-Aminocyclopropane-1-carboxylate; L-Homocystine; Thiocysteine; Dehydroalanine; L-Cystathionine; (S)-2-Aminobutanoate; L-Methionine S-oxide; 4-Phospho-L-aspartate; 5-Methylthio-D-ribose; N-Formylmethionine; 3-Phosphonooxypyruvate; S-Inosyl-L-homocysteine; S-Ribosyl-L-homocysteine; S-Methyl-5-thio-D-ribose 1-phosphate; S-Methyl-5-thio-D-ribulose 1-phosphate; Nicotianamine; Aminoacyl-L-methionine; S-Glutathionyl-L-cysteine; 3-Sulfinylpyruvate; 3-Sulfopyruvate; 3-Mercaptolactate; S-Sulfo-L-cysteine; Ethylene; 3-(Methylthio)propanoate; Sulfur dioxide; 1-Deoxy-D-xylulose 5-phosphate; HSO3-; (S)-3-Sulfolactate; (2R)-3-Sulfolactate; 1,2-Dihydroxy-5-(methylthio)pent-1-en-3-one; 2,3-Diketo-5-methylthiopentyl-1-phosphate; 2-Hydroxy-3-keto-5-methylthiopentenyl-1-phosphate; N-Acyl-L-homoserine lactone; 5'-S-Methyl-5'-thioinosine; gamma-L-Glutamyl-L-2-aminobutyrate; Ophthalmate; S-Methyl-1-thio-D-xylulose 5-phosphate

[Modules complete in this genome]
* Cysteine biosynthesis, serine => cysteine (M00021)
* Methionine biosynthesis, aspartate => homoserine => methionine (M00017)

[Related pathways]
* Glycolysis / Gluconeogenesis; Alanine, aspartate and glutamate metabolism; Glycine, serine and threonine metabolism; Valine, leucine and isoleucine biosynthesis; Taurine and hypotaurine metabolism; Glutathione metabolism; Pyruvate metabolism; Propanoate metabolism; Pantothenate and CoA biosynthesis; Terpenoid backbone biosynthesis; Sulfur metabolism
